One subsystem of AGORA2 Escherichia coli B088, a genome-scale metabolic model of Escherichia coli B088, version 2.01: 35 reactions and 69 genes.

1. L-Citramalyl-CoA hydro-lyase
   (3S)-citramalyl-CoA(5-) <-> Water + itaconyl-CoA(5-)  (cytosol)
   Genes: ECCG_RS04230

2. aldehyde dehydrogenase (aminoacetaldehyde, nad[c]), EC 1.2.1.3
   Aminoacetaldehyde + Water + Nicotinamide adenine dinucleotide <-> Glycine + 2 proton + Nicotinamide adenine dinucleotide - reduced  (cytosol)
   Genes: WP_000183978.1 or WP_000153502.1 or WP_001075690.1 or WP_000115948.1
   MetaNetX MNXR27865

3. (R)-Acetoin racemase
   (R)-Acetoin <-> (S)-Acetoin  (cytosol)
   Genes: WP_000816280.1 or ECCG_RS05785

4. 2-Oxogluterate synthase, EC 1.2.4.2, 1.8.1.4, 2.3.1.61
   Carbon dioxide + Nicotinamide adenine dinucleotide - reduced + Succinyl-CoA -> 2-Oxoglutarate + Coenzyme A + Nicotinamide adenine dinucleotide  (cytosol)
   Genes: ECCG_RS19060 or ECCG_RS19055
   MetaNetX MNXR595

5. alcohol dehydrogenase (glycerol), EC 1.1.1.1
   D-Glyceraldehyde + proton + Nicotinamide adenine dinucleotide - reduced <-> Glycerol + Nicotinamide adenine dinucleotide  (cytosol)
   Genes: (ECCG_RS21845 or ECCG_RS01510 or WP_000737339.1 or WP_000855625.1 or ECCG_RS03340 or ECCG_RS14770 or ECCG_RS04750 or ECCG_RS16285) or WP_001058807.1
   MetaNetX MNXR68334

6. Alcohol Dehydrogenase (L-Lactaldehyde), EC 1.1.1.21, 1.1.1.6
   (S)-lactaldehyde + Nicotinamide adenine dinucleotide -> proton + methylglyoxal + Nicotinamide adenine dinucleotide - reduced  (cytosol)
   Genes: WP_001058807.1
   KEGG R10715; MetaNetX MNXR95715

7. Lactoylglutathione Lyase, EC 4.4.1.5
   Reduced glutathione + methylglyoxal -> (R)-S-lactoylglutathionate(1-)  (cytosol)
   Genes: ECCG_RS14050 or WP_001237796.1
   Rhea 19072; KEGG R02530; MetaNetX MNXR100355

8. Hydroxyacylglutathione Hydrolase, EC 3.1.2.6
   Water + (R)-S-lactoylglutathionate(1-) -> Reduced glutathione + proton + D-lactate  (cytosol)
   Genes: WP_001052707.1 or ECCG_RS22325
   Rhea 25248; KEGG R01736; MetaNetX MNXR100353

9. D-Lactate dehydrogenase irreversible, EC 1.1.2.4, 1.1.2.5
   2 Ferricytochrome c + D-lactate -> 2 Ferrocytochrome C + 2 proton + Pyruvate  (cytosol)
   Genes: ECCG_RS15250 or WP_000097369.1 or ECCG_RS11785
   MetaNetX MNXR68632

10. 2-aceto-2-hydroxybutanoate synthase, EC 2.2.1.6
   2-Oxobutanoate + proton + Pyruvate -> (S)-2-Aceto-2-hydroxybutanoate + Carbon dioxide  (cytosol)
   Genes: WP_000168480.1
   MetaNetX MNXR76182

11. 4-hydroxy-2-oxohexanoate pyruvate-lyase (propanal-forming)
   Propanal + Pyruvate <-> 4-Hydroxy-2-oxohexanoate  (cytosol)
   Genes: ECCG_RS21725 or WP_001013499.1

12. D-Lactate Dehydrogenase, EC 1.1.1.28
   D-lactate + Nicotinamide adenine dinucleotide <-> proton + Nicotinamide adenine dinucleotide - reduced + Pyruvate  (cytosol)
   Genes: (ECCG_RS15250 or WP_000097369.1 or ECCG_RS11785) or (ECCG_RS11785 or WP_000097369.1 or ECCG_RS15250)
   Rhea 16372; KEGG R00704; MetaNetX MNXR101037

13. pyruvate formate lyase, EC 2.3.1.54
   Coenzyme A + Pyruvate -> Acetyl-CoA + Formate  (cytosol)
   Genes: (ECCG_RS02975 or ECCG_RS06975 or ECCG_RS18415) or (ECCG_RS02970 or ECCG_RS18410 or ECCG_RS18020)
   MetaNetX MNXR4175

14. acetaldehyde dehydrogenase (acetylating), EC 1.2.1.10
   Acetaldehyde + Coenzyme A + Nicotinamide adenine dinucleotide <-> Acetyl-CoA + proton + Nicotinamide adenine dinucleotide - reduced  (cytosol)
   Genes: ECCG_RS10190 or WP_000044314.1 or ECCG_RS16285
   MetaNetX MNXR353

15. Acetyl-CoA:carbon-dioxide ligase (ADP-forming), EC 6.4.1.2
   Acetyl-CoA + Carboxybiotin-carboxyl-carrier protein -> Holocarboxylase (biotin covalent bound to Lys residue of apoC) + Malonyl-CoA  (cytosol)
   Genes: ECCG_RS00125 and ECCG_RS10950
   MetaNetX MNXR48676

16. Pyruvate-flavodoxin oxidoreductase (EC 1.2.7.-), EC 1.2.7.1
   Acetyl-CoA + Carbon dioxide + Reduced ferredoxin <-> Coenzyme A + Oxidized ferredoxin + proton + Pyruvate  (cytosol)
   Genes: ECCG_RS15265
   MetaNetX MNXR84837

17. pyruvate oxidase, EC 1.2.2.2
   Water + Pyruvate + Ubiquinone-8 -> Acetate + Carbon dioxide + Ubiquinol-8  (cytosol)
   Genes: ECCG_RS18175
   MetaNetX MNXR55841

18. acetate kinase, EC 2.7.2.1
   Acetate + ATP <-> Acetyl phosphate + ADP  (cytosol)
   Genes: (ECCG_RS06970 or ECCG_RS11050 or WP_000095707.1) or (ECCG_RS06970 or WP_001297162.1)
   MetaNetX MNXR390

19. acylphosphatase (2), EC 3.6.1.7
   Acetyl phosphate + Water -> Acetate + proton + hydrogenphosphate  (cytosol)
   Genes: ECCG_RS17690
   MetaNetX MNXR461

20. Pyrophosphate:acetate phosphotransferase
   Acetate + Diphosphate -> Acetyl phosphate + hydrogenphosphate  (cytosol)
   Genes: WP_000661649.1 or ECCG_RS20925 or WP_000855388.1 or ECCG_RS21880
   MetaNetX MNXR8294

21. phosphotransacetylase, EC 2.3.1.8
   Acetyl-CoA + hydrogenphosphate <-> Acetyl phosphate + Coenzyme A  (cytosol)
   Genes: ECCG_RS11045 or WP_000086722.1
   MetaNetX MNXR4502

22. pyruvate oxidase, EC 1.2.3.3
   proton + O2 + hydrogenphosphate + Pyruvate -> Acetyl phosphate + Carbon dioxide + Hydrogen peroxide  (cytosol)
   Genes: WP_000815350.1
   MetaNetX MNXR4372

23. Formate-hydrogen lyase, EC 1.2.1.2, 1.12.1.2
   Formate + proton -> Carbon dioxide + Hydrogen  (cytosol)
   MetaNetX MNXR68996

24. D-lactate dehydrogenase, EC 1.1.2.4
   D-lactate + Ubiquinone-8 -> Pyruvate + Ubiquinol-8  (cytosol)
   Genes: WP_000097369.1 or ECCG_RS15250 or ECCG_RS11785
   MetaNetX MNXR69308

25. Lactaldehyde Dehydrogenase, EC 1.2.1.22
   Water + (S)-lactaldehyde + Nicotinamide adenine dinucleotide -> 2 proton + L-lactate + Nicotinamide adenine dinucleotide - reduced  (cytosol)
   Genes: ECCG_RS04755 or ECCG_RS15100
   Rhea 14280; KEGG R01446; MetaNetX MNXR101018

26. S lactate acetaldehyde lyase formate forming
   L-lactate -> Acetaldehyde + Formate  (cytosol)
   Genes: ECCG_RS01110

27. L-Lactate dehydrogenase, irreversible
   2 Ferricytochrome c + L-lactate -> 2 Ferrocytochrome C + 2 proton + Pyruvate  (cytosol)
   Genes: ECCG_RS04640

28. L-Lactate dehydrogenase (ubiquinone), EC 1.1.2.3
   L-lactate + Ubiquinone-8 -> Pyruvate + Ubiquinol-8  (cytosol)
   Genes: ECCG_RS04640
   MetaNetX MNXR55668

29. L-Lactate dehydrogenase (menaquinone), EC 1.1.2.3
   L-lactate + Menaquinone 8 -> Menaquinol 8 + Pyruvate  (cytosol)
   Genes: ECCG_RS04640
   MetaNetX MNXR69304

30. Lactaldehyde reductase (glycolaldehyde)
   glycolaldehyde + proton + Nicotinamide adenine dinucleotide - reduced <-> 1,2-Ethanediol + Nicotinamide adenine dinucleotide  (cytosol)
   Genes: WP_000013589.1 or ECCG_RS08630
   MetaNetX MNXR14888

31. Malic Enzyme (NADP), EC 1.1.1.40
   L-malate + Nicotinamide adenine dinucleotide phosphate -> Carbon dioxide + Nicotinamide adenine dinucleotide phosphate - reduced + Pyruvate  (cytosol)
   Genes: WP_000342653.1 or ECCG_RS10150
   Rhea 18256; KEGG R00216; MetaNetX MNXR101443

32. Dihydroxyacetone phosphotransferase, EC 2.7.1.121
   glycerone + Phosphoenolpyruvate -> Dihydroxyacetone phosphate + Pyruvate  (cytosol)
   Genes: ECCG_RS16485 or ECCG_RS16485 or ECCG_RS16485 or ECCG_RS16480 or ECCG_RS16485 or ECCG_RS16475
   MetaNetX MNXR1539

33. Methylglyoxal Synthase, EC 4.2.3.3
   Dihydroxyacetone phosphate -> methylglyoxal + hydrogenphosphate  (cytosol)
   Genes: ECCG_RS17715 or WP_000424181.1
   Rhea 17940; KEGG R01016; MetaNetX MNXR101551

34. phosphoenolpyruvate carboxylase, EC 4.1.1.31
   Carbon dioxide + Water + Phosphoenolpyruvate -> proton + Oxaloacetate + hydrogenphosphate  (cytosol)
   Genes: ECCG_RS02950 or WP_001005579.1

35. Pyrophosphate:oxaloacetate carboxy-lyase (transphosphorylating)
   Oxaloacetate + Diphosphate -> Carbon dioxide + Phosphoenolpyruvate + hydrogenphosphate  (cytosol)
   Genes: WP_000122080.1 or ECCG_RS08035
   MetaNetX MNXR6073

Genes: ECCG_RS04230, WP_000183978.1, WP_000153502.1, WP_001075690.1, WP_000115948.1, ECCG_RS10190, WP_000044314.1, ECCG_RS16285, ECCG_RS00125, ECCG_RS10950, WP_000168480.1, ECCG_RS06970, ECCG_RS11050, WP_000095707.1, WP_001297162.1, WP_000816280.1, ECCG_RS05785, ECCG_RS17690, ECCG_RS19060, ECCG_RS19055, ECCG_RS21845, ECCG_RS01510, WP_000737339.1, WP_000855625.1, ECCG_RS03340, ECCG_RS14770, ECCG_RS04750, WP_001058807.1, ECCG_RS16485, ECCG_RS16480, ECCG_RS16475, ECCG_RS15250, WP_000097369.1, ECCG_RS11785, WP_001052707.1, ECCG_RS22325, ECCG_RS21725, WP_001013499.1, ECCG_RS01110, ECCG_RS04755, ECCG_RS15100, WP_000013589.1, ECCG_RS08630, ECCG_RS14050, WP_001237796.1, ECCG_RS04640, WP_000342653.1, ECCG_RS10150, ECCG_RS17715, WP_000424181.1, ECCG_RS02975, ECCG_RS06975, ECCG_RS18415, ECCG_RS02970, ECCG_RS18410, ECCG_RS18020, ECCG_RS15265, ECCG_RS18175, ECCG_RS02950, WP_001005579.1, WP_000661649.1, ECCG_RS20925, WP_000855388.1, ECCG_RS21880, WP_000122080.1, ECCG_RS08035, ECCG_RS11045, WP_000086722.1, WP_000815350.1

Subsystem: Pyruvate metabolism